1002367.3 (emmamglass/ProbioticsAndWomensHealth): Fatty acid biosynthesis
Organism: Leyella stercorea DSM 18206
27 reactions and 8 genes.
The model file names no subsystems; reactions are grouped by the subsystem or pathway that their identifiers have in BiGG, VMH, KEGG or MetaCyc, so a group may be only a fragment of its pathway.
Identifiers like bcir:C2I06_14400 are KEGG genes, often of other species, which seem to stand in for this genome's matching genes.

reaction | equation | compartment | EC | gene rule | PMID
(3R)-3-Hydroxypalmitoyl-[acyl-carrier-protein]:NADP+ oxidoreductase | R-3-hydroxypalmitoyl-acyl-carrierprotein- + NADP + 2 H+ <-> 3-oxohexadecanoyl-acp + NADPH | cytosol | 1.1.1.100, 2.3.1.85, 2.3.1.86 | bcir:C2I06_14400 or pit:PIN17_0326 | -
3-oxoacyl-[acyl-carrier-protein] synthase | Myristoyl-ACP + Malonyl-acyl-carrierprotein- <-> CO2 + 3-oxohexadecanoyl-acp + ACP | cytosol | 2.3.1.179, 2.3.1.180, 2.3.1.41 | pru:PRU_2561 | -
Fatty-Acyl-Acp Hydrolase (N-C8:0) | H2O + Octanoyl-ACP <-> octanoate + H+ + ACP | cytosol | 3.1.2.-, 3.1.2.14 | poc:NCTC13071_00845 | -
Fatty-Acyl-Acp Hydrolase (N-C10:0) | Decanoyl-ACP + H2O <-> Decanoate + H+ + ACP | cytosol | 3.1.2.-, 3.1.2.14 | poc:NCTC13071_00845 | -
3.1.2.21-RXN | H2O + Dodecanoyl-ACP <-> ddca + H+ + ACP | cytosol | 3.1.2.14, 3.1.2.21 | poc:NCTC13071_00845 | -
3-oxo-hexanoyl-[acyl-carrier protein] synthase | Butyryl-ACP + Malonyl-acyl-carrierprotein- <-> CO2 + 3-Oxohexanoyl-[acp] + ACP | cytosol | 2.3.1.179, 2.3.1.180, 2.3.1.41 | pru:PRU_2561 | -
3-Hydroxyhexanoyl-[Acyl-Carrier Protein] Reductase | D-3-Hydroxyhexanoyl-[acp] + NADP <-> 3-Oxohexanoyl-[acp] + NADPH | cytosol | 1.1.1.100, 2.3.1.85, 2.3.1.86 | bcir:C2I06_14400 or pit:PIN17_0326 | -
3-oxo-decanoyl-[acyl-carrier protein] synthase | Octanoyl-ACP + Malonyl-acyl-carrierprotein- <-> CO2 + 3-oxodecanoyl-acp + ACP | cytosol | 2.3.1.179, 2.3.1.180, 2.3.1.41 | pru:PRU_2561 | -
(3R)-3-Hydroxydecanoyl-[acyl-carrier-protein]:NADP+ oxidoreductase | (R)-3-Hydroxydecanoyl-[acyl-carrier protein] + NADP <-> 3-oxodecanoyl-acp + NADPH + H+ | cytosol | 1.1.1.100, 2.3.1.85, 2.3.1.86 | bcir:C2I06_14400 or pit:PIN17_0326 | -
Beta-Ketoacyl-Acp Synthetase | Dodecanoyl-ACP + Malonyl-acyl-carrierprotein- <-> CO2 + 3-oxotetradecanoyl-acp + ACP | cytosol | 2.3.1.179, 2.3.1.180, 2.3.1.41 | pru:PRU_2561 | -
3-Oxo-Meristoyl-[Acyl-Carrier Protein] Reductase | HMA + NADP <-> 3-oxotetradecanoyl-acp + NADPH | cytosol | 1.1.1.100, 2.3.1.85, 2.3.1.86 | bcir:C2I06_14400 or pit:PIN17_0326 | -
3-oxo-octanoyl-[acyl-carrier protein] synthase | Hexanoyl-ACP + H+ + Malonyl-acyl-carrierprotein- <-> CO2 + 3-oxooctanoyl-acp + ACP | cytosol | 2.3.1.179, 2.3.1.180, 2.3.1.41 | pru:PRU_2561 | -
(3R)-3-Hydroxyoctanoyl-[acyl-carrier-protein]:NADP+ oxidoreductase | (R)-3-Hydroxyoctanoyl-[acyl-carrier protein] + NADP <-> 3-oxooctanoyl-acp + NADPH + H+ | cytosol | 1.1.1.100, 2.3.1.85, 2.3.1.86 | bcir:C2I06_14400 or pit:PIN17_0326 | -
Acetoacetyl-[Acyl-Carrier Protein] Synthase | Acetyl-ACP + Malonyl-acyl-carrierprotein- <-> CO2 + Acetoacetyl-ACP + ACP | cytosol | 2.3.1.179, 2.3.1.180, 2.3.1.41 | pru:PRU_2561 | -
(3R)-3-Hydroxybutanoyl-[acyl-carrier protein]:NADP+ oxidoreductase | (R)-3-Hydroxybutanoyl-[acyl-carrier protein] + NADP <-> Acetoacetyl-ACP + NADPH | cytosol | 1.1.1.100, 2.3.1.85, 2.3.1.86 | bcir:C2I06_14400 or pit:PIN17_0326 | -
3-oxo-dodecanoyl-[acyl-carrier protein] synthase | Decanoyl-ACP + Malonyl-acyl-carrierprotein- <-> CO2 + 3-oxododecanoyl-acp + ACP | cytosol | 2.3.1.179, 2.3.1.180, 2.3.1.41 | pru:PRU_2561 | -
3-Oxo-Dodecanoyl-[Acyl-Carrier Protein] Reductase | D-3-Hydroxydodecanoyl-[acp] + NADP <-> 3-oxododecanoyl-acp + NADPH | cytosol | 1.1.1.100, 2.3.1.85, 2.3.1.86 | bcir:C2I06_14400 or pit:PIN17_0326 | -
3-Oxoacyl-[Acyl-Carrier-Protein] Synthase Homolog | hexadecanoyl-acp + H+ + Malonyl-acyl-carrierprotein- <-> 3-Oxostearoyl-[acp] + CO2 + ACP | cytosol | 2.3.1.-, 2.3.1.179, 2.3.1.41 | pru:PRU_2561 | -
FabD | H+ + Malonyl-CoA + ACP <-> CoA + Malonyl-acyl-carrierprotein- | cytosol | 2.3.1.39, 2.3.1.85, 2.3.1.86 | peo:AS203_08760 | -
Fatty-Acid Synthase | (R)-3-Hydroxyoctanoyl-[acyl-carrier protein] <-> (2E)-Octenoyl-[acp] + H2O | cytosol | 2.3.1.85, 2.3.1.86, 4.2.1.58 | pru:PRU_0707 | -
Fatty-Acid Synthase | D-3-Hydroxyhexanoyl-[acp] <-> (2E)-Hexenoyl-[acp] + H2O | cytosol | 2.3.1.85, 2.3.1.86, 4.2.1.58 | pru:PRU_0707 | -
Fatty-Acid Synthase | (R)-3-Hydroxydecanoyl-[acyl-carrier protein] <-> (2E)-Decenoyl-[acp] + H2O + H+ | cytosol | 2.3.1.85, 2.3.1.86, 4.2.1.58 | pru:PRU_0707 | -
Crotonoyl-[Acyl-Carrier-Protein] Hydratase | (R)-3-Hydroxybutanoyl-[acyl-carrier protein] <-> But-2-enoyl-[acyl-carrier protein] + H2O | cytosol | 4.2.1.58 | pru:PRU_0707 | -
Fatty-Acid Synthase | D-3-Hydroxydodecanoyl-[acp] <-> (2E)-Dodecenoyl-[acp] + H2O | cytosol | 2.3.1.85, 2.3.1.86, 4.2.1.58 | pru:PRU_0707 | -
Fatty-Acid Synthase | HMA <-> (2E)-Tetradecenoyl-[acp] + H2O | cytosol | 2.3.1.85, 2.3.1.86, 4.2.1.59 | pru:PRU_0707 | -
Fatty-Acid Synthase | 2 H+ + R-3-hydroxypalmitoyl-acyl-carrierprotein- <-> (2E)-Hexadecenoyl-[acp] + H2O | cytosol | 2.3.1.85, 2.3.1.86, 4.2.1.61 | pru:PRU_0707 | -
Acyl-Coenzyme A Ligase | Palmitate + ATP + CoA -> PPi + AMP + H+ + Palmitoyl-CoA | cytosol | 6.2.1.3 | pdt:Prede_0119 or poc:NCTC13071_01802 | -

Genes: bcir:C2I06_14400, pit:PIN17_0326, pru:PRU_0707, poc:NCTC13071_00845, pdt:Prede_0119, poc:NCTC13071_01802, pru:PRU_2561, peo:AS203_08760